Pathway: Metabolic pathways - Prosthecochloris aestuarii (part 1 of 5)
KEGG pathway paa01100
Organism: Prosthecochloris aestuarii (Prokaryotes > Bacteria > Chlorobiota > Prosthecochloris)
Projected from a reference pathway through KEGG orthologs, so not all of it need apply to this organism.
Class: Pathway map

Fatty acid biosynthesis, elongation (module M00083, complete in this genome)
Step 1: Acetyl-[acyl-carrier protein] + Malonyl-[acyl-carrier protein] <=> Acetoacetyl-[acp]. Acetyl-[acyl-carrier protein] + Malonyl-[acyl-carrier protein] <=> Acetoacetyl-[acp] + CO2 + Acyl-carrier protein (R04355, EC 2.3.1.179). Catalysed by 3-oxoacyl-[acyl-carrier-protein] synthase II: Paes_0173.
Step 2: Acetoacetyl-[acp] <=> (3R)-3-Hydroxybutanoyl-[acyl-carrier protein]. (3R)-3-Hydroxybutanoyl-[acyl-carrier protein] + NADP+ <=> Acetoacetyl-[acp] + NADPH + H+ (R04533, EC 1.1.1.100). Catalysed by 3-oxoacyl-[acyl-carrier protein] reductase: Paes_0175, Paes_1048.
Step 3: (3R)-3-Hydroxybutanoyl-[acyl-carrier protein] <=> But-2-enoyl-[acyl-carrier protein]. (3R)-3-Hydroxybutanoyl-[acyl-carrier protein] <=> But-2-enoyl-[acyl-carrier protein] + H2O (R04428, EC 4.2.1.59). Catalysed by UDP-3-O-[3-hydroxymyristoyl] N-acetylglucosamine deacetylase / 3-hydroxyacyl-[acyl-carrier-protein] dehydratase: Paes_0499.
Step 4: But-2-enoyl-[acyl-carrier protein] <=> Butyryl-[acp]. Butyryl-[acp] + NAD+ <=> But-2-enoyl-[acyl-carrier protein] + NADH + H+ (R04429, EC 1.3.1.9). Catalysed by enoyl-[acyl-carrier protein] reductase I: Paes_1678. Alternatively: Butyryl-[acp] + NADP+ <=> But-2-enoyl-[acyl-carrier protein] + NADPH + H+ (R04430, EC 1.3.1.10). Catalysed by enoyl-[acyl-carrier protein] reductase I: Paes_1678.
Step 5: Butyryl-[acp] + Malonyl-[acyl-carrier protein] <=> 3-Oxohexanoyl-[acp]. Butyryl-[acp] + Malonyl-[acyl-carrier protein] <=> 3-Oxohexanoyl-[acp] + CO2 + Acyl-carrier protein (R04952, EC 2.3.1.179). Catalysed by 3-oxoacyl-[acyl-carrier-protein] synthase II: Paes_0173.
Step 6: 3-Oxohexanoyl-[acp] <=> (3R)-3-Hydroxyhexanoyl-[acyl-carrier protein]. (3R)-3-Hydroxyhexanoyl-[acyl-carrier protein] + NADP+ <=> 3-Oxohexanoyl-[acp] + NADPH + H+ (R04953, EC 1.1.1.100). Catalysed by 3-oxoacyl-[acyl-carrier protein] reductase: Paes_0175, Paes_1048.
Step 7: (3R)-3-Hydroxyhexanoyl-[acyl-carrier protein] <=> trans-Hex-2-enoyl-[acp]. (3R)-3-Hydroxyhexanoyl-[acyl-carrier protein] <=> trans-Hex-2-enoyl-[acp] + H2O (R04954, EC 4.2.1.59). Catalysed by UDP-3-O-[3-hydroxymyristoyl] N-acetylglucosamine deacetylase / 3-hydroxyacyl-[acyl-carrier-protein] dehydratase: Paes_0499.
Step 8: trans-Hex-2-enoyl-[acp] <=> Hexanoyl-[acp]. Hexanoyl-[acp] + NAD+ <=> trans-Hex-2-enoyl-[acp] + NADH + H+ (R04955, EC 1.3.1.9). Catalysed by enoyl-[acyl-carrier protein] reductase I: Paes_1678. Alternatively: Hexanoyl-[acp] + NADP+ <=> trans-Hex-2-enoyl-[acp] + NADPH + H+ (R04956, EC 1.3.1.10). Catalysed by enoyl-[acyl-carrier protein] reductase I: Paes_1678.
Step 9: Hexanoyl-[acp] + Malonyl-[acyl-carrier protein] <=> 3-Oxooctanoyl-[acp]. Hexanoyl-[acp] + Malonyl-[acyl-carrier protein] <=> 3-Oxooctanoyl-[acp] + CO2 + Acyl-carrier protein (R04957, EC 2.3.1.179). Catalysed by 3-oxoacyl-[acyl-carrier-protein] synthase II: Paes_0173.
Step 10: 3-Oxooctanoyl-[acp] <=> (3R)-3-Hydroxyoctanoyl-[acyl-carrier protein]. (3R)-3-Hydroxyoctanoyl-[acyl-carrier protein] + NADP+ <=> 3-Oxooctanoyl-[acp] + NADPH + H+ (R04536, EC 1.1.1.100). Catalysed by 3-oxoacyl-[acyl-carrier protein] reductase: Paes_0175, Paes_1048.
Step 11: (3R)-3-Hydroxyoctanoyl-[acyl-carrier protein] <=> trans-Oct-2-enoyl-[acp]. (3R)-3-Hydroxyoctanoyl-[acyl-carrier protein] <=> trans-Oct-2-enoyl-[acp] + H2O (R04537, EC 4.2.1.59). Catalysed by UDP-3-O-[3-hydroxymyristoyl] N-acetylglucosamine deacetylase / 3-hydroxyacyl-[acyl-carrier-protein] dehydratase: Paes_0499.
Step 12: trans-Oct-2-enoyl-[acp] <=> Octanoyl-[acp]. Octanoyl-[acp] + NAD+ <=> trans-Oct-2-enoyl-[acp] + NADH + H+ (R04958, EC 1.3.1.9). Catalysed by enoyl-[acyl-carrier protein] reductase I: Paes_1678. Alternatively: Octanoyl-[acp] + NADP+ <=> trans-Oct-2-enoyl-[acp] + NADPH + H+ (R04959, EC 1.3.1.10). Catalysed by enoyl-[acyl-carrier protein] reductase I: Paes_1678.
Step 13: Octanoyl-[acp] + Malonyl-[acyl-carrier protein] <=> 3-Oxodecanoyl-[acp]. Octanoyl-[acp] + Malonyl-[acyl-carrier protein] <=> 3-Oxodecanoyl-[acp] + CO2 + Acyl-carrier protein (R04960, EC 2.3.1.179). Catalysed by 3-oxoacyl-[acyl-carrier-protein] synthase II: Paes_0173.
Step 14: 3-Oxodecanoyl-[acp] <=> (3R)-3-Hydroxydecanoyl-[acyl-carrier protein]. (3R)-3-Hydroxydecanoyl-[acyl-carrier protein] + NADP+ <=> 3-Oxodecanoyl-[acp] + NADPH (R04534, EC 1.1.1.100). Catalysed by 3-oxoacyl-[acyl-carrier protein] reductase: Paes_0175, Paes_1048.
Step 15: (3R)-3-Hydroxydecanoyl-[acyl-carrier protein] <=> trans-Dec-2-enoyl-[acp]. (3R)-3-Hydroxydecanoyl-[acyl-carrier protein] <=> trans-Dec-2-enoyl-[acp] + H2O (R04535, EC 4.2.1.59). Catalysed by UDP-3-O-[3-hydroxymyristoyl] N-acetylglucosamine deacetylase / 3-hydroxyacyl-[acyl-carrier-protein] dehydratase: Paes_0499.
Step 16: trans-Dec-2-enoyl-[acp] <=> Decanoyl-[acp]. Decanoyl-[acp] + NAD+ <=> trans-Dec-2-enoyl-[acp] + NADH + H+ (R04961, EC 1.3.1.9). Catalysed by enoyl-[acyl-carrier protein] reductase I: Paes_1678. Alternatively: Decanoyl-[acp] + NADP+ <=> trans-Dec-2-enoyl-[acp] + NADPH + H+ (R04962, EC 1.3.1.10). Catalysed by enoyl-[acyl-carrier protein] reductase I: Paes_1678.
Step 17: Decanoyl-[acp] + Malonyl-[acyl-carrier protein] <=> 3-Oxododecanoyl-[acp]. Decanoyl-[acp] + Malonyl-[acyl-carrier protein] <=> 3-Oxododecanoyl-[acp] + CO2 + Acyl-carrier protein (R04963, EC 2.3.1.179). Catalysed by 3-oxoacyl-[acyl-carrier-protein] synthase II: Paes_0173.
Step 18: 3-Oxododecanoyl-[acp] <=> (3R)-3-Hydroxydodecanoyl-[acyl-carrier protein]. (3R)-3-Hydroxydodecanoyl-[acyl-carrier protein] + NADP+ <=> 3-Oxododecanoyl-[acp] + NADPH + H+ (R04964, EC 1.1.1.100). Catalysed by 3-oxoacyl-[acyl-carrier protein] reductase: Paes_0175, Paes_1048.
Step 19: (3R)-3-Hydroxydodecanoyl-[acyl-carrier protein] <=> trans-Dodec-2-enoyl-[acp]. (3R)-3-Hydroxydodecanoyl-[acyl-carrier protein] <=> trans-Dodec-2-enoyl-[acp] + H2O (R04965, EC 4.2.1.59). Catalysed by UDP-3-O-[3-hydroxymyristoyl] N-acetylglucosamine deacetylase / 3-hydroxyacyl-[acyl-carrier-protein] dehydratase: Paes_0499.
Step 20: trans-Dodec-2-enoyl-[acp] <=> Dodecanoyl-[acyl-carrier protein]. Dodecanoyl-[acyl-carrier protein] + NAD+ <=> trans-Dodec-2-enoyl-[acp] + NADH + H+ (R04724, EC 1.3.1.9). Catalysed by enoyl-[acyl-carrier protein] reductase I: Paes_1678. Alternatively: Dodecanoyl-[acyl-carrier protein] + NADP+ <=> trans-Dodec-2-enoyl-[acp] + NADPH + H+ (R04725, EC 1.3.1.10). Catalysed by enoyl-[acyl-carrier protein] reductase I: Paes_1678.
Step 21: Dodecanoyl-[acyl-carrier protein] + Malonyl-[acyl-carrier protein] <=> 3-Oxotetradecanoyl-[acp]. Dodecanoyl-[acyl-carrier protein] + Malonyl-[acyl-carrier protein] <=> 3-Oxotetradecanoyl-[acp] + CO2 + Acyl-carrier protein (R04726, EC 2.3.1.179). Catalysed by 3-oxoacyl-[acyl-carrier-protein] synthase II: Paes_0173.
Step 22: 3-Oxotetradecanoyl-[acp] <=> (3R)-3-Hydroxytetradecanoyl-[acyl-carrier protein]. (3R)-3-Hydroxytetradecanoyl-[acyl-carrier protein] + NADP+ <=> 3-Oxotetradecanoyl-[acp] + NADPH + H+ (R04566, EC 1.1.1.100). Catalysed by 3-oxoacyl-[acyl-carrier protein] reductase: Paes_0175, Paes_1048.
Step 23: (3R)-3-Hydroxytetradecanoyl-[acyl-carrier protein] <=> trans-Tetradec-2-enoyl-[acp]. (3R)-3-Hydroxytetradecanoyl-[acyl-carrier protein] <=> trans-Tetradec-2-enoyl-[acp] + H2O (R04568, EC 4.2.1.59). Catalysed by UDP-3-O-[3-hydroxymyristoyl] N-acetylglucosamine deacetylase / 3-hydroxyacyl-[acyl-carrier-protein] dehydratase: Paes_0499.
Step 24: trans-Tetradec-2-enoyl-[acp] <=> Tetradecanoyl-[acp]. Tetradecanoyl-[acp] + NAD+ <=> trans-Tetradec-2-enoyl-[acp] + NADH + H+ (R04966, EC 1.3.1.9). Catalysed by enoyl-[acyl-carrier protein] reductase I: Paes_1678. Alternatively: Tetradecanoyl-[acp] + NADP+ <=> trans-Tetradec-2-enoyl-[acp] + NADPH + H+ (R04967, EC 1.3.1.10). Catalysed by enoyl-[acyl-carrier protein] reductase I: Paes_1678.
Step 25: Tetradecanoyl-[acp] + Malonyl-[acyl-carrier protein] <=> 3-Oxohexadecanoyl-[acp]. Tetradecanoyl-[acp] + Malonyl-[acyl-carrier protein] <=> 3-Oxohexadecanoyl-[acp] + CO2 + Acyl-carrier protein (R04968, EC 2.3.1.179). Catalysed by 3-oxoacyl-[acyl-carrier-protein] synthase II: Paes_0173.
Step 26: 3-Oxohexadecanoyl-[acp] <=> (3R)-3-Hydroxypalmitoyl-[acyl-carrier protein]. (3R)-3-Hydroxypalmitoyl-[acyl-carrier protein] + NADP+ <=> 3-Oxohexadecanoyl-[acp] + NADPH + H+ (R04543, EC 1.1.1.100). Catalysed by 3-oxoacyl-[acyl-carrier protein] reductase: Paes_0175, Paes_1048.
Step 27: (3R)-3-Hydroxypalmitoyl-[acyl-carrier protein] <=> trans-Hexadec-2-enoyl-[acp]. (3R)-3-Hydroxypalmitoyl-[acyl-carrier protein] <=> trans-Hexadec-2-enoyl-[acp] + H2O (R04544, EC 4.2.1.59). Catalysed by UDP-3-O-[3-hydroxymyristoyl] N-acetylglucosamine deacetylase / 3-hydroxyacyl-[acyl-carrier-protein] dehydratase: Paes_0499.
Step 28: trans-Hexadec-2-enoyl-[acp] <=> Hexadecanoyl-[acp]. Hexadecanoyl-[acp] + NAD+ <=> trans-Hexadec-2-enoyl-[acp] + NADH + H+ (R04969, EC 1.3.1.9). Catalysed by enoyl-[acyl-carrier protein] reductase I: Paes_1678. Alternatively: Hexadecanoyl-[acp] + NADP+ <=> trans-Hexadec-2-enoyl-[acp] + NADPH + H+ (R04970, EC 1.3.1.10). Catalysed by enoyl-[acyl-carrier protein] reductase I: Paes_1678.

Citrate cycle (TCA cycle, Krebs cycle) (module M00009, complete in this genome)
Step 1: Acetyl-CoA + Oxaloacetate <=> Citrate. Citrate + CoA <=> Acetyl-CoA + H2O + Oxaloacetate (R00351, EC 2.3.3.1). Catalysed by citrate synthase: Paes_1870.
Step 2: Citrate <=> Isocitrate. Citrate <=> cis-Aconitate + H2O (R01325, EC 4.2.1.3). Catalysed by aconitate hydratase: Paes_2215; aconitate hydratase 2 / 2-methylisocitrate dehydratase: Paes_0695. Then: Isocitrate <=> cis-Aconitate + H2O (R01900, EC 4.2.1.3). Catalysed by aconitate hydratase: Paes_2215; aconitate hydratase 2 / 2-methylisocitrate dehydratase: Paes_0695. Alternatively: Citrate <=> Isocitrate (R01324, EC 4.2.1.3). Catalysed by aconitate hydratase: Paes_2215; aconitate hydratase 2 / 2-methylisocitrate dehydratase: Paes_0695.
Step 3: Isocitrate <=> 2-Oxoglutarate. Isocitrate + NADP+ <=> Oxalosuccinate + NADPH + H+ (R01899, EC 1.1.1.42). Catalysed by isocitrate dehydrogenase: Paes_1677. Then: Oxalosuccinate <=> 2-Oxoglutarate + CO2 (R00268, EC 1.1.1.42). Catalysed by isocitrate dehydrogenase: Paes_1677. Alternatively: Isocitrate + NADP+ <=> 2-Oxoglutarate + CO2 + NADPH + H+ (R00267, EC 1.1.1.42). Catalysed by isocitrate dehydrogenase: Paes_1677.
Step 4: 2-Oxoglutarate + Enzyme N6-(lipoyl)lysine => [Dihydrolipoyllysine-residue succinyltransferase] S-succinyldihydrolipoyllysine. Reaction R00621 then R03316 or R01700. No gene is listed for this step.
Step 5: [Dihydrolipoyllysine-residue succinyltransferase] S-succinyldihydrolipoyllysine => Succinyl-CoA + Enzyme N6-(dihydrolipoyl)lysine. Reaction R02570. No gene is listed for this step.
Step 6: Enzyme N6-(dihydrolipoyl)lysine <=> Enzyme N6-(lipoyl)lysine. Enzyme N6-(dihydrolipoyl)lysine + NAD+ <=> Enzyme N6-(lipoyl)lysine + NADH + H+ (R07618, EC 1.8.1.4). Catalysed by dihydrolipoyl dehydrogenase: Paes_1439.
- Alternative to steps 4-5: 2-Oxoglutarate <=> Succinyl-CoA. 2 Reduced ferredoxin + Succinyl-CoA + CO2 + 2 H+ <=> 2 Oxidized ferredoxin + 2-Oxoglutarate + CoA (R01197, EC 1.2.7.11, 1.2.7.3). Catalysed by 2-oxoglutarate/2-oxoacid ferredoxin oxidoreductase subunit alpha: Paes_0296, Paes_1455; 2-oxoglutarate/2-oxoacid ferredoxin oxidoreductase subunit beta: Paes_0295, Paes_1454.
Step 7: Succinyl-CoA <=> Succinate. ATP + Succinate + CoA <=> ADP + Orthophosphate + Succinyl-CoA (R00405, EC 6.2.1.5). Catalysed by succinyl-CoA synthetase alpha subunit: Paes_0403; succinyl-CoA synthetase beta subunit: Paes_0607.
Step 8: Succinate <=> Fumarate. Quinone + Succinate <=> Hydroquinone + Fumarate (R02164, EC 1.3.5.1). Catalysed by succinate dehydrogenase flavoprotein subunit: Paes_0248, Paes_2255; succinate dehydrogenase iron-sulfur subunit: Paes_0249, Paes_0762; succinate dehydrogenase cytochrome b subunit: Paes_0250, Paes_2257; succinate dehydrogenase membrane anchor subunit: Paes_2256.
Step 9: Fumarate <=> (S)-Malate. (S)-Malate <=> Fumarate + H2O (R01082, EC 4.2.1.2). Catalysed by fumarate hydratase, class II: Paes_0904.
Step 10: (S)-Malate <=> Oxaloacetate. (S)-Malate + NAD+ <=> Oxaloacetate + NADH + H+ (R00342, EC 1.1.1.37). Catalysed by malate dehydrogenase: Paes_1603.

Pentose phosphate pathway (Pentose phosphate cycle) (module M00004, complete in this genome)
Step 1: beta-D-Glucose 6-phosphate <=> D-Glucono-1,5-lactone 6-phosphate. beta-D-Glucose 6-phosphate + NADP+ <=> D-Glucono-1,5-lactone 6-phosphate + NADPH + H+ (R02736, EC 1.1.1.363, 1.1.1.49). Catalysed by glucose-6-phosphate 1-dehydrogenase: Paes_1906. Alternatively: beta-D-Glucose 6-phosphate + NAD+ <=> D-Glucono-1,5-lactone 6-phosphate + NADH + H+ (R10907, EC 1.1.1.363). Catalysed by glucose-6-phosphate 1-dehydrogenase: Paes_1906.
Step 2: D-Glucono-1,5-lactone 6-phosphate <=> 6-Phospho-D-gluconate. D-Glucono-1,5-lactone 6-phosphate + H2O <=> 6-Phospho-D-gluconate (R02035, EC 3.1.1.31). Catalysed by 6-phosphogluconolactonase: Paes_1905.
Step 3: 6-Phospho-D-gluconate <=> D-Ribulose 5-phosphate. 6-Phospho-D-gluconate + NADP+ <=> D-Ribulose 5-phosphate + CO2 + NADPH + H+ (R01528, EC 1.1.1.44). Catalysed by 6-phosphogluconate dehydrogenase: Paes_1907. Alternatively: 6-Phospho-D-gluconate + NAD+ <=> D-Ribulose 5-phosphate + CO2 + NADH + H+ (R10221, EC 1.1.1.343). Catalysed by 6-phosphogluconate dehydrogenase: Paes_1907.
Step 4: D-Ribulose 5-phosphate <=> D-Xylulose 5-phosphate (R01529, EC 5.1.3.1). Catalysed by ribulose-phosphate 3-epimerase: Paes_0491.
Step 5: From the product of step 3: D-Ribulose 5-phosphate <=> D-Ribose 5-phosphate. D-Ribose 5-phosphate <=> D-Ribulose 5-phosphate (R01056, EC 5.3.1.6). Catalysed by ribose 5-phosphate isomerase B: Paes_1042.
Step 6: D-Ribose 5-phosphate + D-Xylulose 5-phosphate <=> Sedoheptulose 7-phosphate + D-Glyceraldehyde 3-phosphate. Sedoheptulose 7-phosphate + D-Glyceraldehyde 3-phosphate <=> D-Ribose 5-phosphate + D-Xylulose 5-phosphate (R01641, EC 2.2.1.1). Catalysed by transketolase: Paes_0881, Paes_1373, Paes_1904.
Step 7: Sedoheptulose 7-phosphate + D-Glyceraldehyde 3-phosphate <=> D-Erythrose 4-phosphate + D-Fructose 6-phosphate (R08575, EC 2.2.1.2). Catalysed by transaldolase: Paes_2230.
Step 8: D-Erythrose 4-phosphate + D-Xylulose 5-phosphate <=> D-Fructose 6-phosphate + D-Glyceraldehyde 3-phosphate. D-Fructose 6-phosphate + D-Glyceraldehyde 3-phosphate <=> D-Erythrose 4-phosphate + D-Xylulose 5-phosphate (R01067, EC 2.2.1.1). Catalysed by transketolase: Paes_0881, Paes_1373, Paes_1904.
Step 9: D-Fructose 6-phosphate <=> alpha-D-Glucose 6-phosphate. alpha-D-Glucose 6-phosphate <=> D-Fructose 6-phosphate (R13199, EC 5.3.1.9). Catalysed by glucose-6-phosphate isomerase: Paes_1339.
Step 10: alpha-D-Glucose 6-phosphate <=> beta-D-Glucose 6-phosphate (R02739, EC 5.3.1.9). Catalysed by glucose-6-phosphate isomerase: Paes_1339.

Valine/isoleucine biosynthesis, pyruvate => valine / 2-oxobutanoate => isoleucine (module M00019, complete in this genome)
Step 1: Pyruvate <=> (S)-2-Acetolactate. (S)-2-Acetolactate + CO2 <=> 2 Pyruvate (R00226, EC 2.2.1.6). Catalysed by acetolactate synthase I/II/III large subunit: Paes_0743; acetolactate synthase I/III small subunit: Paes_0742.
Step 2: (S)-2-Acetolactate <=> 3-Hydroxy-3-methyl-2-oxobutanoic acid (R05071, EC 1.1.1.86). Catalysed by ketol-acid reductoisomerase: Paes_0741.
Step 3: 3-Hydroxy-3-methyl-2-oxobutanoic acid => (R)-2,3-Dihydroxy-3-methylbutanoate. (R)-2,3-Dihydroxy-3-methylbutanoate + NADP+ <=> 3-Hydroxy-3-methyl-2-oxobutanoic acid + NADPH + H+ (R04440, EC 1.1.1.86). Catalysed by ketol-acid reductoisomerase: Paes_0741.
- Alternative to steps 2-3: (S)-2-Acetolactate => (R)-2,3-Dihydroxy-3-methylbutanoate. (R)-2,3-Dihydroxy-3-methylbutanoate + NADP+ <=> (S)-2-Acetolactate + NADPH + H+ (R04439, EC 1.1.1.86). Catalysed by ketol-acid reductoisomerase: Paes_0741.
Step 4: (R)-2,3-Dihydroxy-3-methylbutanoate <=> 3-Methyl-2-oxobutanoic acid. (R)-2,3-Dihydroxy-3-methylbutanoate <=> 3-Methyl-2-oxobutanoic acid + H2O (R04441, EC 4.2.1.9). Catalysed by dihydroxy-acid dehydratase: Paes_0744.
Step 5: 3-Methyl-2-oxobutanoic acid <=> L-Valine. L-Valine + 2-Oxoglutarate <=> 3-Methyl-2-oxobutanoic acid + L-Glutamate (R01214, EC 2.6.1.42). Catalysed by branched-chain amino acid aminotransferase: Paes_0549.
Step 6: New starting compound: 2-Oxobutanoate <=> (S)-2-Aceto-2-hydroxybutanoate. Pyruvate + 2-Oxobutanoate <=> (S)-2-Aceto-2-hydroxybutanoate + CO2 (R08648, EC 2.2.1.6). Catalysed by acetolactate synthase I/II/III large subunit: Paes_0743; acetolactate synthase I/III small subunit: Paes_0742.
Step 7: (S)-2-Aceto-2-hydroxybutanoate <=> (R)-3-Hydroxy-3-methyl-2-oxopentanoate (R05069, EC 1.1.1.86). Catalysed by ketol-acid reductoisomerase: Paes_0741.
Step 8: (R)-3-Hydroxy-3-methyl-2-oxopentanoate => (R)-2,3-Dihydroxy-3-methylpentanoate. (R)-2,3-Dihydroxy-3-methylpentanoate + NADP+ <=> (R)-3-Hydroxy-3-methyl-2-oxopentanoate + NADPH + H+ (R05068, EC 1.1.1.86). Catalysed by ketol-acid reductoisomerase: Paes_0741.
Step 9: (R)-2,3-Dihydroxy-3-methylpentanoate <=> (S)-3-Methyl-2-oxopentanoic acid. (R)-2,3-Dihydroxy-3-methylpentanoate <=> (S)-3-Methyl-2-oxopentanoic acid + H2O (R05070, EC 4.2.1.9). Catalysed by dihydroxy-acid dehydratase: Paes_0744.
Step 10: (S)-3-Methyl-2-oxopentanoic acid <=> L-Isoleucine. L-Isoleucine + 2-Oxoglutarate <=> (S)-3-Methyl-2-oxopentanoic acid + L-Glutamate (R02199, EC 2.6.1.42). Catalysed by branched-chain amino acid aminotransferase: Paes_0549.

Heme biosynthesis, plants and bacteria, glutamate => heme (module M00121, complete in this genome)
Step 1: L-Glutamate <=> L-Glutamyl-tRNA(Glu). tRNA(Glu) + L-Glutamate + ATP <=> L-Glutamyl-tRNA(Glu) + Diphosphate + AMP (R05578, EC 6.1.1.17, 6.1.1.24). Catalysed by glutamyl-tRNA synthetase: Paes_1783.
Step 2: L-Glutamyl-tRNA(Glu) <=> (S)-4-Amino-5-oxopentanoate. L-Glutamyl-tRNA(Glu) + NADPH + H+ <=> (S)-4-Amino-5-oxopentanoate + tRNA(Glu) + NADP+ (R04109, EC 1.2.1.70). Catalysed by glutamyl-tRNA reductase: Paes_1538.
Step 3: (S)-4-Amino-5-oxopentanoate <=> 5-Aminolevulinate. 5-Aminolevulinate <=> (S)-4-Amino-5-oxopentanoate (R02272, EC 5.4.3.8). Catalysed by glutamate-1-semialdehyde 2,1-aminomutase: Paes_0193.
Step 4: 5-Aminolevulinate <=> Porphobilinogen. 2 5-Aminolevulinate <=> Porphobilinogen + 2 H2O (R00036, EC 4.2.1.24). Catalysed by porphobilinogen synthase: Paes_1546.
Step 5: Porphobilinogen <=> Hydroxymethylbilane. 4 Porphobilinogen + H2O <=> Hydroxymethylbilane + 4 Ammonia (R00084, EC 2.5.1.61). Catalysed by hydroxymethylbilane synthase: Paes_1539.
Step 6: Hydroxymethylbilane <=> Uroporphyrinogen III. Hydroxymethylbilane <=> Uroporphyrinogen III + H2O (R03165, EC 4.2.1.75). Catalysed by uroporphyrinogen-III synthase: Paes_1540; uroporphyrinogen III methyltransferase / synthase: Paes_0043.
Step 7: Uroporphyrinogen III <=> Coproporphyrinogen III. Uroporphyrinogen III <=> Coproporphyrinogen III + 4 CO2 (R03197, EC 4.1.1.37). Catalysed by uroporphyrinogen decarboxylase: Paes_0251.
Step 8: Coproporphyrinogen III <=> Protoporphyrinogen IX. Coproporphyrinogen III + 2 S-Adenosyl-L-methionine <=> Protoporphyrinogen IX + 2 CO2 + 2 L-Methionine + 2 5'-Deoxyadenosine (R06895, EC 1.3.98.3). Catalysed by oxygen-independent coproporphyrinogen III oxidase: Paes_0598.
Step 9: Protoporphyrinogen IX <=> Protoporphyrin. Protoporphyrinogen IX + 3 Oxygen <=> Protoporphyrin + 3 Hydrogen peroxide (R03222, EC 1.3.3.4). Catalysed by protoporphyrinogen/coproporphyrinogen III oxidase: Paes_1934.
Step 10: Protoporphyrin <=> Heme. Protoporphyrin + Fe2+ <=> Heme + 2 H+ (R00310, EC 4.98.1.1). Catalysed by protoporphyrin/coproporphyrin ferrochelatase: Paes_1408.

Gluconeogenesis, oxaloacetate => fructose-6P (module M00003, complete in this genome)
Step 1: Oxaloacetate <=> Phosphoenolpyruvate. GTP + Oxaloacetate <=> GDP + Phosphoenolpyruvate + CO2 (R00431, EC 4.1.1.32). Catalysed by phosphoenolpyruvate carboxykinase (GTP): Paes_0052. Alternatively: ITP + Oxaloacetate <=> IDP + Phosphoenolpyruvate + CO2 (R00726, EC 4.1.1.32). Catalysed by phosphoenolpyruvate carboxykinase (GTP): Paes_0052.
Step 2: Phosphoenolpyruvate <=> 2-Phospho-D-glycerate. 2-Phospho-D-glycerate <=> Phosphoenolpyruvate + H2O (R00658, EC 4.2.1.11). Catalysed by enolase 1/2/3: Paes_0278.
Step 3: 2-Phospho-D-glycerate <=> 3-Phospho-D-glycerate (R01518, EC 5.4.2.11). Catalysed by 2,3-bisphosphoglycerate-dependent phosphoglycerate mutase: Paes_0611.
Step 4: 3-Phospho-D-glycerate <=> 3-Phospho-D-glyceroyl phosphate. ATP + 3-Phospho-D-glycerate <=> ADP + 3-Phospho-D-glyceroyl phosphate (R01512, EC 2.7.2.3). Catalysed by phosphoglycerate kinase: Paes_2276.
Step 5: 3-Phospho-D-glyceroyl phosphate <=> D-Glyceraldehyde 3-phosphate. D-Glyceraldehyde 3-phosphate + Orthophosphate + NAD+ <=> 3-Phospho-D-glyceroyl phosphate + NADH + H+ (R01061, EC 1.2.1.12). Catalysed by glyceraldehyde 3-phosphate dehydrogenase (phosphorylating): Paes_1580.
Step 6: D-Glyceraldehyde 3-phosphate <=> Glycerone phosphate (R01015, EC 5.3.1.1). Catalysed by triosephosphate isomerase (TIM): Paes_1562.
Step 7: Glycerone phosphate + D-Glyceraldehyde 3-phosphate <=> D-Fructose 1,6-bisphosphate. D-Fructose 1,6-bisphosphate <=> Glycerone phosphate + D-Glyceraldehyde 3-phosphate (R01068, EC 4.1.2.13). Catalysed by fructose-bisphosphate aldolase, class I: Paes_1070; fructose-bisphosphate aldolase, class II: Paes_1045.
Step 8: D-Fructose 1,6-bisphosphate <=> D-Fructose 6-phosphate. D-Fructose 1,6-bisphosphate + H2O <=> D-Fructose 6-phosphate + Orthophosphate (R00762, EC 3.1.3.11). Catalysed by fructose-1,6-bisphosphatase I: Paes_1674.

Menaquinone biosynthesis, chorismate (+ polyprenyl-PP) => menaquinol (module M00116, complete in this genome)
Step 1: Chorismate <=> Isochorismate (R01717, EC 5.4.4.2). Catalysed by menaquinone-specific isochorismate synthase: Paes_1877.
Step 2: Isochorismate <=> 2-Succinyl-5-enolpyruvyl-6-hydroxy-3-cyclohexene-1-carboxylate. Isochorismate + 2-Oxoglutarate <=> 2-Succinyl-5-enolpyruvyl-6-hydroxy-3-cyclohexene-1-carboxylate + CO2 (R08165, EC 2.2.1.9). Catalysed by 2-succinyl-5-enolpyruvyl-6-hydroxy-3-cyclohexene-1-carboxylate synthase: Paes_1878.
Step 3: 2-Succinyl-5-enolpyruvyl-6-hydroxy-3-cyclohexene-1-carboxylate <=> (1R,6R)-6-Hydroxy-2-succinylcyclohexa-2,4-diene-1-carboxylate. 2-Succinyl-5-enolpyruvyl-6-hydroxy-3-cyclohexene-1-carboxylate <=> (1R,6R)-6-Hydroxy-2-succinylcyclohexa-2,4-diene-1-carboxylate + Pyruvate (R08166, EC 4.2.99.20). Catalysed by 2-succinyl-6-hydroxy-2,4-cyclohexadiene-1-carboxylate synthase: Paes_1879.
Step 4: (1R,6R)-6-Hydroxy-2-succinylcyclohexa-2,4-diene-1-carboxylate <=> 2-Succinylbenzoate. 2-Succinylbenzoate + H2O <=> (1R,6R)-6-Hydroxy-2-succinylcyclohexa-2,4-diene-1-carboxylate (R04031, EC 4.2.1.113). Catalysed by o-succinylbenzoate synthase: Paes_1881.
Step 5: 2-Succinylbenzoate <=> 2-Succinylbenzoyl-CoA. ATP + 2-Succinylbenzoate + CoA <=> AMP + Diphosphate + 2-Succinylbenzoyl-CoA (R04030, EC 6.2.1.26). Catalysed by o-succinylbenzoate---CoA ligase: Paes_1882.
Step 6: 2-Succinylbenzoyl-CoA <=> 1,4-Dihydroxy-2-naphthoyl-CoA. 2-Succinylbenzoyl-CoA <=> 1,4-Dihydroxy-2-naphthoyl-CoA + H2O (R07263, EC 4.1.3.36). Catalysed by naphthoate synthase: Paes_1880.
Step 7: 1,4-Dihydroxy-2-naphthoyl-CoA <=> 1,4-Dihydroxy-2-naphthoate. 1,4-Dihydroxy-2-naphthoyl-CoA + H2O <=> 1,4-Dihydroxy-2-naphthoate + CoA (R07262, EC 3.1.2.28). Catalysed by 1,4-dihydroxy-2-naphthoyl-CoA hydrolase: Paes_1465.
Step 8: 1,4-Dihydroxy-2-naphthoate + all-trans-Polyprenyl diphosphate <=> Demethylmenaquinol. all-trans-Polyprenyl diphosphate + 1,4-Dihydroxy-2-naphthoate <=> Demethylmenaquinol + Diphosphate + CO2 (R10757, EC 2.5.1.74). Catalysed by 1,4-dihydroxy-2-naphthoate polyprenyltransferase: Paes_1609.
Step 9: Demethylmenaquinol <=> Menaquinol. Demethylmenaquinol + S-Adenosyl-L-methionine <=> Menaquinol + S-Adenosyl-L-homocysteine (R09736, EC 2.1.1.163). Catalysed by demethylmenaquinone methyltransferase / 2-methoxy-6-polyprenyl-1,4-benzoquinol methylase: Paes_0429.

C5 isoprenoid biosynthesis, non-mevalonate pathway (module M00096, complete in this genome)
Step 1: D-Glyceraldehyde 3-phosphate + Pyruvate <=> 1-Deoxy-D-xylulose 5-phosphate. Pyruvate + D-Glyceraldehyde 3-phosphate <=> 1-Deoxy-D-xylulose 5-phosphate + CO2 (R05636, EC 2.2.1.7). Catalysed by 1-deoxy-D-xylulose-5-phosphate synthase: Paes_1686.
Step 2: 1-Deoxy-D-xylulose 5-phosphate <=> 2-C-Methyl-D-erythritol 4-phosphate. 2-C-Methyl-D-erythritol 4-phosphate + NADP+ <=> 1-Deoxy-D-xylulose 5-phosphate + NADPH + H+ (R05688, EC 1.1.1.267). Catalysed by 1-deoxy-D-xylulose-5-phosphate reductoisomerase: Paes_0121.
Step 3: 2-C-Methyl-D-erythritol 4-phosphate <=> 4-(Cytidine 5'-diphospho)-2-C-methyl-D-erythritol. 2-C-Methyl-D-erythritol 4-phosphate + CTP <=> 4-(Cytidine 5'-diphospho)-2-C-methyl-D-erythritol + Diphosphate (R05633, EC 2.7.7.60). Catalysed by 2-C-methyl-D-erythritol 4-phosphate cytidylyltransferase: Paes_1464.
Step 4: 4-(Cytidine 5'-diphospho)-2-C-methyl-D-erythritol <=> 2-Phospho-4-(cytidine 5'-diphospho)-2-C-methyl-D-erythritol. 4-(Cytidine 5'-diphospho)-2-C-methyl-D-erythritol + ATP <=> 2-Phospho-4-(cytidine 5'-diphospho)-2-C-methyl-D-erythritol + ADP (R05634, EC 2.7.1.148). Catalysed by 4-diphosphocytidyl-2-C-methyl-D-erythritol kinase: Paes_1591.
Step 5: 2-Phospho-4-(cytidine 5'-diphospho)-2-C-methyl-D-erythritol <=> 2-C-Methyl-D-erythritol 2,4-cyclodiphosphate. 2-Phospho-4-(cytidine 5'-diphospho)-2-C-methyl-D-erythritol <=> 2-C-Methyl-D-erythritol 2,4-cyclodiphosphate + CMP (R05637, EC 4.6.1.12). Catalysed by 2-C-methyl-D-erythritol 2,4-cyclodiphosphate synthase: Paes_0552.
Step 6: 2-C-Methyl-D-erythritol 2,4-cyclodiphosphate <=> 1-Hydroxy-2-methyl-2-butenyl 4-diphosphate. 2-C-Methyl-D-erythritol 2,4-cyclodiphosphate + 2 Reduced ferredoxin <=> 1-Hydroxy-2-methyl-2-butenyl 4-diphosphate + H2O + 2 Oxidized ferredoxin (R08689, EC 1.17.7.1). Catalysed by (E)-4-hydroxy-3-methylbut-2-enyl-diphosphate synthase: Paes_0280. Alternatively: 1-Hydroxy-2-methyl-2-butenyl 4-diphosphate + H2O + Oxidized flavodoxin <=> 2-C-Methyl-D-erythritol 2,4-cyclodiphosphate + Reduced flavodoxin (R10859, EC 1.17.7.3). Catalysed by (E)-4-hydroxy-3-methylbut-2-enyl-diphosphate synthase: Paes_0280.
Step 7: 1-Hydroxy-2-methyl-2-butenyl 4-diphosphate <=> Isopentenyl diphosphate. 1-Hydroxy-2-methyl-2-butenyl 4-diphosphate + 2 Reduced ferredoxin + 2 H+ <=> Isopentenyl diphosphate + 2 Oxidized ferredoxin + H2O (R05884, EC 1.17.7.4). Catalysed by 4-hydroxy-3-methylbut-2-en-1-yl diphosphate reductase: Paes_0419.
Step 8: Isopentenyl diphosphate <=> Dimethylallyl diphosphate (R01123, EC 5.3.3.2). Catalysed by isopentenyl-diphosphate Delta-isomerase: Paes_0384.

PreQ1 biosynthesis, GTP => 7-Aminomethyl-7-deazaguanine (module M00988, complete in this genome)
Step 1: GTP <=> Formamidopyrimidine nucleoside triphosphate. GTP + H2O <=> Formamidopyrimidine nucleoside triphosphate (R00428, EC 3.5.4.16). Catalysed by GTP cyclohydrolase IA: Paes_0859.
Step 2: Formamidopyrimidine nucleoside triphosphate <=> 2,5-Diaminopyrimidine nucleoside triphosphate. Formamidopyrimidine nucleoside triphosphate + H2O <=> 2,5-Diaminopyrimidine nucleoside triphosphate + Formate (R05046, EC 3.5.4.16). Catalysed by GTP cyclohydrolase IA: Paes_0859.
Step 3: 2,5-Diaminopyrimidine nucleoside triphosphate <=> 2,5-Diamino-6-(5'-triphosphoryl-3',4'-trihydroxy-2'-oxopentyl)-amino-4-oxopyrimidine (R05048, EC 3.5.4.16). Catalysed by GTP cyclohydrolase IA: Paes_0859.
Step 4: 2,5-Diamino-6-(5'-triphosphoryl-3',4'-trihydroxy-2'-oxopentyl)-amino-4-oxopyrimidine <=> 7,8-Dihydroneopterin 3'-triphosphate. 7,8-Dihydroneopterin 3'-triphosphate + H2O <=> 2,5-Diamino-6-(5'-triphosphoryl-3',4'-trihydroxy-2'-oxopentyl)-amino-4-oxopyrimidine (R04639, EC 3.5.4.16). Catalysed by GTP cyclohydrolase IA: Paes_0859.
Step 5: 7,8-Dihydroneopterin 3'-triphosphate <=> 6-Carboxy-5,6,7,8-tetrahydropterin. 7,8-Dihydroneopterin 3'-triphosphate + H2O <=> 6-Carboxy-5,6,7,8-tetrahydropterin + Acetaldehyde + Triphosphate (R09959, EC 4.1.2.50). Catalysed by 6-pyruvoyltetrahydropterin/6-carboxytetrahydropterin synthase: Paes_0860, Paes_1550.
Step 6: 6-Carboxy-5,6,7,8-tetrahydropterin <=> 7-Carboxy-7-carbaguanine. 6-Carboxy-5,6,7,8-tetrahydropterin <=> 7-Carboxy-7-carbaguanine + Ammonia (R10002, EC 4.3.99.3). Catalysed by 7-carboxy-7-deazaguanine synthase: Paes_1702.
Step 7: 7-Carboxy-7-carbaguanine <=> 7-Cyano-7-carbaguanine. 2 ATP + Ammonia + 7-Carboxy-7-carbaguanine <=> 2 AMP + 2 Diphosphate + 7-Cyano-7-carbaguanine (R09978, EC 6.3.4.20). Catalysed by 7-cyano-7-deazaguanine synthase: Paes_0681.
Step 8: 7-Cyano-7-carbaguanine <=> 7-Aminomethyl-7-carbaguanine. 7-Aminomethyl-7-carbaguanine + 2 NADP+ <=> 7-Cyano-7-carbaguanine + 2 NADPH + 2 H+ (R07605, EC 1.7.1.13). Catalysed by 7-cyano-7-deazaguanine reductase: Paes_0514.

Tryptophan biosynthesis, chorismate => tryptophan (module M00023, complete in this genome)
Step 1: Chorismate <=> Anthranilate. Chorismate + Ammonia <=> Anthranilate + Pyruvate + H2O (R00985, EC 4.1.3.27). Catalysed by anthranilate synthase component I: Paes_1566; anthranilate synthase component II: Paes_1850. Alternatively: Chorismate + L-Glutamine <=> Anthranilate + Pyruvate + L-Glutamate (R00986, EC 4.1.3.27). Catalysed by anthranilate synthase component I: Paes_1566; anthranilate synthase component II: Paes_1850.
Step 2: Anthranilate <=> N-(5-Phospho-D-ribosyl)anthranilate. N-(5-Phospho-D-ribosyl)anthranilate + Diphosphate <=> Anthranilate + 5-Phospho-alpha-D-ribose 1-diphosphate (R01073, EC 2.4.2.18). Catalysed by anthranilate phosphoribosyltransferase: Paes_0546, Paes_0993.
Step 3: N-(5-Phospho-D-ribosyl)anthranilate <=> 1-(2-Carboxyphenylamino)-1-deoxy-D-ribulose 5-phosphate (R03509, EC 5.3.1.24). Catalysed by phosphoribosylanthranilate isomerase: Paes_0806.
Step 4: 1-(2-Carboxyphenylamino)-1-deoxy-D-ribulose 5-phosphate <=> Indoleglycerol phosphate. 1-(2-Carboxyphenylamino)-1-deoxy-D-ribulose 5-phosphate <=> Indoleglycerol phosphate + CO2 + H2O (R03508, EC 4.1.1.48). Catalysed by indole-3-glycerol phosphate synthase: Paes_0490.
Step 5: Indoleglycerol phosphate <=> L-Tryptophan. L-Serine + Indoleglycerol phosphate <=> L-Tryptophan + D-Glyceraldehyde 3-phosphate + H2O (R02722, EC 4.2.1.20). Catalysed by tryptophan synthase alpha chain: Paes_0683; tryptophan synthase beta chain: Paes_0673; tryptophan synthase beta chain: Paes_0331.

Threonine biosynthesis, aspartate => homoserine => threonine (module M00018, complete in this genome)
Step 1: L-Aspartate <=> 4-Phospho-L-aspartate. ATP + L-Aspartate <=> ADP + 4-Phospho-L-aspartate (R00480, EC 2.7.2.4). Catalysed by aspartate kinase: Paes_2177; bifunctional aspartokinase / homoserine dehydrogenase 1: Paes_0264.
Step 2: 4-Phospho-L-aspartate <=> L-Aspartate 4-semialdehyde. L-Aspartate 4-semialdehyde + Orthophosphate + NADP+ <=> 4-Phospho-L-aspartate + NADPH + H+ (R02291, EC 1.2.1.11). Catalysed by aspartate-semialdehyde dehydrogenase: Paes_1949.
Step 3: L-Aspartate 4-semialdehyde <=> L-Homoserine. L-Homoserine + NAD+ <=> L-Aspartate 4-semialdehyde + NADH + H+ (R01773, EC 1.1.1.3). Catalysed by bifunctional aspartokinase / homoserine dehydrogenase 1: Paes_0264. Alternatively: L-Homoserine + NADP+ <=> L-Aspartate 4-semialdehyde + NADPH + H+ (R01775, EC 1.1.1.3). Catalysed by bifunctional aspartokinase / homoserine dehydrogenase 1: Paes_0264.
Step 4: L-Homoserine <=> O-Phospho-L-homoserine. ATP + L-Homoserine <=> ADP + O-Phospho-L-homoserine (R01771, EC 2.7.1.39). Catalysed by homoserine kinase: Paes_0261.
Step 5: O-Phospho-L-homoserine <=> L-Threonine. O-Phospho-L-homoserine + H2O <=> L-Threonine + Orthophosphate (R01466, EC 4.2.3.1). Catalysed by threonine synthase: Paes_0260.

L-threo-Tetrahydrobiopterin biosynthesis, GTP => L-threo-BH4 (module M00843, complete in this genome)
Step 1: GTP <=> Formamidopyrimidine nucleoside triphosphate. Reaction R00428 (Paes_0859), as in step 1 of module M00988.
Step 2: Formamidopyrimidine nucleoside triphosphate <=> 2,5-Diaminopyrimidine nucleoside triphosphate. Reaction R05046 (Paes_0859), as in step 2 of module M00988.
Step 3: 2,5-Diaminopyrimidine nucleoside triphosphate <=> 2,5-Diamino-6-(5'-triphosphoryl-3',4'-trihydroxy-2'-oxopentyl)-amino-4-oxopyrimidine. Reaction R05048 (Paes_0859), as in step 3 of module M00988.
Step 4: 2,5-Diamino-6-(5'-triphosphoryl-3',4'-trihydroxy-2'-oxopentyl)-amino-4-oxopyrimidine <=> 7,8-Dihydroneopterin 3'-triphosphate. Reaction R04639 (Paes_0859), as in step 4 of module M00988.
Step 5: 7,8-Dihydroneopterin 3'-triphosphate <=> 6-Pyruvoyltetrahydropterin. 7,8-Dihydroneopterin 3'-triphosphate <=> 6-Pyruvoyltetrahydropterin + Triphosphate (R04286, EC 4.2.3.12). Catalysed by 6-pyruvoyltetrahydropterin/6-carboxytetrahydropterin synthase: Paes_0860, Paes_1550.
Step 6: 6-Pyruvoyltetrahydropterin <=> L-threo-Tetrahydrobiopterin. L-threo-Tetrahydrobiopterin + 2 NADP+ <=> 6-Pyruvoyltetrahydropterin + 2 NADPH + 2 H+ (R09990, EC 1.1.1.325). Catalysed by sepiapterin reductase: Paes_0733.

Ornithine biosynthesis, glutamate => ornithine (module M00028, complete in this genome)
Step 1: L-Glutamate <=> N-Acetyl-L-glutamate. Acetyl-CoA + L-Glutamate <=> CoA + N-Acetyl-L-glutamate (R00259, EC 2.3.1.1). Catalysed by amino-acid N-acetyltransferase: Paes_2077; glutamate N-acetyltransferase / amino-acid N-acetyltransferase: Paes_1075.
Step 2: N-Acetyl-L-glutamate <=> N-Acetyl-L-glutamate 5-phosphate. ATP + N-Acetyl-L-glutamate <=> ADP + N-Acetyl-L-glutamate 5-phosphate (R02649, EC 2.7.2.8). Catalysed by acetylglutamate kinase: Paes_1074.
Step 3: N-Acetyl-L-glutamate 5-phosphate <=> N-Acetyl-L-glutamate 5-semialdehyde. N-Acetyl-L-glutamate 5-semialdehyde + Orthophosphate + NADP+ <=> N-Acetyl-L-glutamate 5-phosphate + NADPH + H+ (R03443, EC 1.2.1.38). Catalysed by N-acetyl-gamma-glutamyl-phosphate reductase: Paes_1076.
Step 4: N-Acetyl-L-glutamate 5-semialdehyde <=> N-Acetylornithine. N-Acetylornithine + 2-Oxoglutarate <=> N-Acetyl-L-glutamate 5-semialdehyde + L-Glutamate (R02283, EC 2.6.1.11). Catalysed by acetylornithine/N-succinyldiaminopimelate aminotransferase: Paes_0593.
Step 5: N-Acetylornithine <=> L-Ornithine. N-Acetylornithine + L-Glutamate <=> L-Ornithine + N-Acetyl-L-glutamate (R02282, EC 2.3.1.35). Catalysed by glutamate N-acetyltransferase / amino-acid N-acetyltransferase: Paes_1075.

Guanine ribonucleotide biosynthesis, IMP => GDP,GTP (module M00050, complete in this genome)
Step 1: IMP <=> Xanthosine 5'-phosphate. IMP + NAD+ + H2O <=> Xanthosine 5'-phosphate + NADH + H+ (R01130, EC 1.1.1.205). Catalysed by IMP dehydrogenase: Paes_1433.
Step 2: Xanthosine 5'-phosphate <=> GMP. ATP + Xanthosine 5'-phosphate + Ammonia <=> AMP + Diphosphate + GMP (R01230, EC 6.3.5.2). Catalysed by GMP synthase (glutamine-hydrolysing): Paes_0315. Alternatively: ATP + Xanthosine 5'-phosphate + L-Glutamine + H2O <=> AMP + Diphosphate + GMP + L-Glutamate (R01231, EC 6.3.5.2). Catalysed by GMP synthase (glutamine-hydrolysing): Paes_0315.
Step 3: GMP <=> GDP. ATP + GMP <=> ADP + GDP (R00332, EC 2.7.4.8). Catalysed by guanylate kinase: Paes_0373.
